Streptomycin biosynthesis in an organism or community that the file does not name
Subsystem of Bacteroides_40 (cgj-tang/MAMBO_MCMC_run), a genome-scale metabolic model of an organism or community that the file does not name. It holds 6 reactions and 21 genes.
The model file names no subsystems; reactions are grouped by the subsystem or pathway that their identifiers have in BiGG, VMH, KEGG or MetaCyc, so a group may be only a fragment of its pathway.

reaction | equation | compartment | EC | gene rule | PMID
rxn01675_c0: dTTP:alpha-D-glucose-1-phosphate thymidylyltransferase | Glucose-1-phosphate + TTP ⇌ PPi + dTDPglucose | cytosol_0 | 2.7.7.24 | (kb|g.1650.peg.257) or (kb|g.1650.peg.482) or (kb|g.1650.peg.2611) or (kb|g.1650.peg.4288) or (kb|g.1650.peg.241) or (kb|g.1650.peg.3919) or (kb|g.1650.peg.2085) | -
rxn01997_c0: dTDPglucose 4,6-hydro-lyase | dTDPglucose → H2O + dTDP-4-oxo-6-deoxy-D-glucose | cytosol_0 | 4.2.1.46 | (kb|g.1650.peg.2344) or (kb|g.1650.peg.888) or (kb|g.1650.peg.2784) or (kb|g.1650.peg.2523) or (kb|g.1650.peg.4447) | -
rxn02000_c0: dTDP-4-dehydro-6-deoxy-D-glucose 3,5-epimerase | dTDP-4-oxo-6-deoxy-D-glucose ⇌ dTDP-4-oxo-L-rhamnose | cytosol_0 | 5.1.3.13 | (kb|g.1650.peg.4413) or (kb|g.1650.peg.2500) or (kb|g.1650.peg.4157) or (kb|g.1650.peg.344) or (kb|g.1650.peg.457) | -
rxn02003_c0: dTDP-6-deoxy-L-mannose:NADP+ 4-oxidoreductase | NADP + dTDP-rhamnose ⇌ NADPH + H+ + dTDP-4-oxo-L-rhamnose | cytosol_0 | 1.1.1.133 | (kb|g.1650.peg.4108) or (kb|g.1650.peg.167) | -
rxn00883_c0: 1D-myo-Inositol 3-phosphate phosphahydrolase | H2O + Inositol 3-phosphate → Phosphate + H+ + L-Inositol | cytosol_0 | 3.1.3.25 | kb|g.1650.peg.3129 | -
rxn00216_c0: ATP:D-glucose 6-phosphotransferase | ATP + D-Glucose ⇌ ADP + D-glucose-6-phosphate | cytosol_0 | 2.7.1.1, 2.7.1.2 | kb|g.1650.peg.1856 | -